Path2Models BMID000000140587: Glucosinolate biosynthesis
Organism: Staphylococcus haemolyticus (strain JCSC1435)
3 reactions and 2 genes.
The model assigns no subsystems; reactions are grouped by the KEGG pathway of their KEGG reaction, so a group may be only a fragment of its pathway. Arrows are two-way because the pipeline did not curate directions.

- 3-methyl-2-oxobutanoate + L-glutamate <-> L-valine zwitterion + 2-oxoglutarate in the intracellular. L-Valine:2-oxoglutarate aminotransferase (EC 2.6.1.42, 2.6.1.6), encoded by SH2449 or MetaCyc_GJX7_2507_MONOMER. KEGG R01214.
- 2-oxoglutarate + L-isoleucine zwitterion <-> (S)-3-methyl-2-oxovalerate + L-glutamate in the intracellular. L-Isoleucine:2-oxoglutarate aminotransferase (EC 2.6.1.42, 2.6.1.67), encoded by SH2449 or MetaCyc_GJX7_2507_MONOMER. KEGG R02199.
- 4-methyl-2-oxopentanoate + L-glutamate <-> L-leucine zwitterion + 2-oxoglutarate in the intracellular. L-Leucine:2-oxoglutarate aminotransferase (EC 2.6.1.42, 2.6.1.6, 2.6.1.67), encoded by SH2449 or MetaCyc_GJX7_2507_MONOMER. KEGG R01090.